# Cardiolipin Biosynthesis CL(i-13:0/14:0/i-17:0/19:0) (PW316364)

Organism: Mus musculus
Category: Metabolic
Propagated by homology from PW233312

## Reactions among these elements
1. Dihydroxyacetone phosphate + NADH => Glycerol 3-phosphate + NAD; catalyst: Glycerol-3-phosphate dehydrogenase [NAD(+)], cytoplasmic (Gpd1)
2. Isotridecanoyl-CoA + Glycerol 3-phosphate => Coenzyme A + LysoPA(i-13:0/0:0); catalyst: Glycerol-3-phosphate acyltransferase

## Proteins
Glycerol-3-phosphate dehydrogenase [NAD(+)], cytoplasmic (Gpd1, P13707); Glycerol-3-phosphate dehydrogenase [NAD(+)], cytoplasmic (Gpd1, Q5DTS5); 1-Acyl-sn-glycerol-3-phosphate acyltransferase epsilon (Agpat5, Q9D1E8); 1-acyl-sn-glycerol-3-phosphate acyltransferase epsilon (Agpat5, Q8CGN6); Phosphatidate cytidylyltransferase 2 (Cds2, Q99L43); Phosphatidate cytidylyltransferase 2 (Cds2, Q6NSU1); CDP-diacylglycerol--glycerol-3-phosphate 3-phosphatidyltransferase, mitochondrial (Pgs1, Q8BHF7); CDP-diacylglycerol--glycerol-3-phosphate 3-phosphatidyltransferase, mitochondrial (Pgs1, Q8R4R7); Phosphatidylglycerophosphatase and protein-tyrosine phosphatase 1 (Ptpmt1, Q66GT5); Phosphatidylglycerophosphatase and protein-tyrosine phosphatase 1 (Ptpmt1, Q9D622); Glycerol-3-phosphate acyltransferase; Cardiolipin synthase

## Genes in the diagram
Gpam, Crls1

## Metabolites
Coenzyme A; Cytidine monophosphate; Cytidine triphosphate; Dihydroxyacetone phosphate; Glycerol 3-phosphate; Hydrogen Ion; Isotridecanoyl-CoA; LysoPA(i-13:0/0:0); NAD; NADH; PG(16:0/16:0); Phosphate; Pyrophosphate; Tetradecanoyl-CoA ; Water

## Summary
Cardiolipin (CL) is an important component of the inner mitochondrial membrane where it constitutes about 20% of the total lipid composition. It is essential for the optimal function of numerous enzymes that are involved in mitochondrial energy metabolism (Wikipedia). Cardiolipin biosynthesis occurs mainly in the mitochondria, but there also exists an alternative synthesis route for CDP-diacylglycerol that takes place in the endoplasmic reticulum. This second route may supplement this pathway. All membrane-localized enzymes are coloured dark green in the image. First, dihydroxyacetone phosphate (or glycerone phosphate) from glycolysis is used by the cytosolic enzyme glycerol-3-phosphate dehydrogenase [NAD(+)] to synthesize sn-glycerol 3-phosphate. Second, the mitochondrial outer membrane enzyme glycerol-3-phosphate acyltransferase esterifies an acyl-group to the sn-1 position of sn-glycerol 3-phosphate to form 1-acyl-sn-glycerol 3-phosphate (lysophosphatidic acid or LPA). Third, the enzyme 1-acyl-sn-glycerol-3-phosphate acyltransferase converts LPA into phosphatidic acid (PA or 1,2-diacyl-sn-glycerol 3-phosphate) by esterifying an acyl-group to the sn-2 position of the glycerol backbone. PA is then transferred to the inner mitochondrial membrane to continue cardiolipin synthesis. Fourth, magnesium-dependent phosphatidate cytidylyltransferase catalyzes the conversion of PA into CDP-diacylglycerol. Fifth, CDP-diacylglycerol--glycerol-3-phosphate 3-phosphatidyltransferase synthesizes phosphatidylglycerophosphate (PGP). Sixth, phosphatidylglycerophosphatase and protein-tyrosine phosphatase dephosphorylates PGP to form phosphatidylglycerol (PG). Last, cardiolipin synthase catalyzes the synthesis of cardiolipin by transferring a phosphatidyl group from a second CDP-diacylglycerol to PG. It requires a divalent metal cation cofactor.